Pathway: Limonene and pinene degradation - Cedecea neteri ND14a
KEGG pathway cen00903
Organism: Cedecea neteri ND14a (Prokaryotes > Bacteria > Enterobacteria > Cedecea)
The steps and any description are KEGG's general ones. This genome's genes are matched to them by orthology.
Class: Metabolism > Metabolism of terpenoids and polyketides

Reactions:
  (3S,6R)-6-Isopropenyl-3-methyl-2-oxo-oxepanone => (5R)-6-Hydroxy-5-isopropenyl-2-methylhexanoate. (3S,6R)-6-Isopropenyl-3-methyl-2-oxo-oxepanone + H2O <=> (5R)-6-Hydroxy-5-isopropenyl-2-methylhexanoate (R06391, EC 3.1.1.83). Catalysed by epsilon-lactone hydrolase: LH86_06725, LH86_14025.
  (4R,7R)-4-Isopropenyl-7-methyl-2-oxo-oxepanone => (3R)-6-Hydroxy-3-isopropenyl-heptanoate. (4R,7R)-4-Isopropenyl-7-methyl-2-oxo-oxepanone + H2O <=> (3R)-6-Hydroxy-3-isopropenyl-heptanoate (R06390, EC 3.1.1.83). Catalysed by epsilon-lactone hydrolase: LH86_06725, LH86_14025.
  Perillyl aldehyde => Perillic acid. Perillyl aldehyde + H2O + NAD+ <=> Perillic acid + NADH + H+ (R06366, EC 1.2.1.3). Catalysed by aldehyde dehydrogenase (NAD+): LH86_15290.
  (3S,6S)-6-Isopropenyl-3-methyl-2-oxo-oxepanone => (5S)-6-Hydroxy-5-isopropenyl-2-methylhexanoate. (3S,6S)-6-Isopropenyl-3-methyl-2-oxo-oxepanone + H2O <=> (5S)-6-Hydroxy-5-isopropenyl-2-methylhexanoate (R06393, EC 3.1.1.83). Catalysed by epsilon-lactone hydrolase: LH86_06725, LH86_14025.
  (4S,7R)-4-Isopropenyl-7-methyl-2-oxo-oxepanone => (3S)-6-Hydroxy-3-isopropenyl-heptanoate. (4S,7R)-4-Isopropenyl-7-methyl-2-oxo-oxepanone + H2O <=> (3S)-6-Hydroxy-3-isopropenyl-heptanoate (R06392, EC 3.1.1.83). Catalysed by epsilon-lactone hydrolase: LH86_06725, LH86_14025.
